One subsystem of Path2Models BMID000000141333, a genome-scale metabolic model of Buchnera aphidicola subsp. Schizaphis graminum (strain Sg): 18 reactions and 9 genes.
The model assigns no subsystems; reactions are grouped by the KEGG pathway of their KEGG reaction, so a group may be only a fragment of its pathway. Arrows are two-way because the pipeline did not curate directions.

1. dihydrofolate:NAD+ oxidoreductase, EC 1.5.1.3
   H(+) + NADH(2-) + folate <=> dihydrofolate(2-) + NAD(+)  (intracellular)
   Genes: folA [BUsg136]

2. 5,6,7,8-tetrahydrofolate:NAD+ oxidoreductase, EC 1.5.1.3
   H(+) + NADH(2-) + dihydrofolate(2-) <=> (6S)-5,6,7,8-tetrahydrofolate + NAD(+)  (intracellular)
   Genes: folA [BUsg136]

3. 5,6,7,8-tetrahydrofolate:NAD+ oxidoreductase, EC 1.5.1.3
   2 H(+) + 2 NADH(2-) + folate <=> (6S)-5,6,7,8-tetrahydrofolate + 2 NAD(+)  (intracellular)
   Genes: folA [BUsg136]

4. 5,6,7,8-tetrahydrofolate:NADP+ oxidoreductase, EC 1.5.1.3
   H(+) + dihydrofolate(2-) + NADPH <=> NADP(+) + (6S)-5,6,7,8-tetrahydrofolate  (intracellular)
   Genes: folA [BUsg136] or MetaCyc_BU143_MONOMER

5. dihydrofolate:NADP+ oxidoreductase, EC 1.5.1.3
   H(+) + NADPH + folate <=> dihydrofolate(2-) + NADP(+)  (intracellular)
   Genes: folA [BUsg136]

6. 7,8-dihydropteroate:L-glutamate ligase (ADP-forming), EC 6.3.2.12, 6.3.2.17
   H(+) + dihydrofolate(2-) + ADP + phosphate <=> ATP + L-glutamate + 7,8-dihydropteroate  (intracellular)
   Genes: folC [BUsg161] or MetaCyc_BU167_MONOMER

7. Tetrahydrofolyl-[Glu](n):L-glutamate gamma-ligase (ADP-forming), EC 6.3.2.17
   Tetrahydrofolyl-[Glu](n) + ATP + L-glutamate <=> Tetrahydrofolyl-[Glu](n) + ADP + phosphate  (intracellular)
   Genes: folC [BUsg161]

8. Tetrahydrofolate:L-glutamate gamma-ligase (ADP-forming), EC 6.3.2.17
   ATP + (6S)-5,6,7,8-tetrahydrofolate + L-glutamate <=> a tetrahydrofolate-glutamate + ADP + phosphate  (intracellular)
   Genes: folC [BUsg161]

9. 5,6,7,8-tetrahydrofolate:NADP+ oxidoreductase, EC 1.5.1.3
   2 H(+) + 2 NADPH + folate <=> 2 NADP(+) + (6S)-5,6,7,8-tetrahydrofolate  (intracellular)
   Genes: folA [BUsg136]

10. 7-aminomethyl-7-carbaguanine:NADP+ oxidoreductase, EC 1.7.1.13
   3 H(+) + 7-cyano-7-deazaguanine + 2 NADPH <=> 7-ammoniomethyl-7-deazaguanine + 2 NADP(+)  (intracellular)
   Genes: queF [BUsg288]

11. GTP 8,9-hydrolase, EC 3.5.4.16
   H(+) + H2O + GTP <=> Formamidopyrimidine nucleoside triphosphate  (intracellular)
   Genes: folE [BUsg129]

12. formamidopyrimidine nucleoside triphosphate amidohydrolase, EC 3.5.4.16
   H2O + Formamidopyrimidine nucleoside triphosphate <=> 2 H(+) + formate + triaminopyrimidine triphosphate  (intracellular)
   Genes: folE [BUsg129]

13. 2,5-Diaminopyrimidine nucleoside triphosphate mutase, EC 3.5.4.16
   H(+) + triaminopyrimidine triphosphate <=> 2,5-Diamino-6-(5'-triphosphoryl-3',4'-trihydroxy-2'-oxopentyl)- amino-4-oxopyrimidine  (intracellular)
   Genes: folE [BUsg129]

14. 2-Amino-4-hydroxy-6-(erythro-1,2,3-trihydroxypropyl) dihydropteridine triphosphate hydrolase, EC 3.5.4.16
   H(+) + H2O + 7,8-dihydroneopterin 3'-triphosphate(4-) <=> 2,5-Diamino-6-(5'-triphosphoryl-3',4'-trihydroxy-2'-oxopentyl)- amino-4-oxopyrimidine  (intracellular)
   Genes: folE [BUsg129]

15. 7-carboxy-7-carbaguanine:ammonia ligase (ADP-forming), EC 6.3.4.20
   H(+) + H2O + 7-cyano-7-deazaguanine + ADP + phosphate <=> NH4(+) + ATP + 7-carboxy-7-deazaguanine  (intracellular)
   Genes: queC [BUsg463]

16. 6-carboxy-5,6,7,8-tetrahydropterin ammonia-lyase, EC 4.3.99.3
   H(+) + 6-carboxy-5,6,7,8-tetrahydropterin <=> NH4(+) + 7-carboxy-7-deazaguanine  (intracellular)
   Genes: queE [BUsg401]

17. 2-amino-4-hydroxy-6-(erythro-1,2,3-trihydroxypropyl) dihydropteridine triphosphate lyase, EC 4.2.3.12
   H(+) + triphosphate(4-) + 6-pyruvoyl-5,6,7,8-tetrahydropterin <=> H(+) + 7,8-dihydroneopterin 3'-triphosphate(4-)  (intracellular)
   Genes: queD [BUsg402]

18. 7,8-dihydroneopterin 3'-triphosphate acetaldehyde-lyase (6-carboxy-5,6,7,8-tetrahydropterin and triphosphate-forming), EC 4.1.2.50
   H(+) + H2O + 7,8-dihydroneopterin 3'-triphosphate(4-) <=> 2 H(+) + 6-carboxy-5,6,7,8-tetrahydropterin + triphosphate(4-) + acetaldehyde  (intracellular)
   Genes: queD [BUsg402]

Genes: folA, MetaCyc_BU143_MONOMER, folC, MetaCyc_BU167_MONOMER, folE, queD, queE, queC, queF

Subsystem: Folate biosynthesis